Pathway: Nucleotide metabolism - Microbacterium sediminis
KEGG pathway msed01232
Organism: Microbacterium sediminis (Prokaryotes > Bacteria > Actinomycetota > Microbacterium)
Projected from a reference pathway through KEGG orthologs, so not all of it need apply to this organism.
Class: Pathway map

Deoxyribonucleotide biosynthesis, ADP/GDP/CDP/UDP => dATP/dGTP/dCTP/dUTP (module M00053, complete in this genome)
(1) ADP => dADP. dADP + Thioredoxin disulfide + H2O <=> Thioredoxin + ADP (R02017, EC 1.17.4.1). Catalysed by ribonucleoside-diphosphate reductase alpha chain: nrdE (E3O41_03340); ribonucleoside-diphosphate reductase beta chain: nrdF (E3O41_03345).
(2) dADP <=> dATP. ATP + dADP <=> ADP + dATP (R01137, EC 2.7.4.6). Catalysed by nucleoside-diphosphate kinase: E3O41_06355.
(3) New starting compound: GDP => dGDP. dGDP + Thioredoxin disulfide + H2O <=> GDP + Thioredoxin (R02019, EC 1.17.4.1). Catalysed by ribonucleoside-diphosphate reductase alpha chain: nrdE; ribonucleoside-diphosphate reductase beta chain: nrdF.
(4) dGDP <=> dGTP. ATP + dGDP <=> ADP + dGTP (R01857, EC 2.7.4.6). Catalysed by nucleoside-diphosphate kinase: E3O41_06355.
(5) New starting compound: CDP => dCDP. dCDP + Thioredoxin disulfide + H2O <=> Thioredoxin + CDP (R02024, EC 1.17.4.1). Catalysed by ribonucleoside-diphosphate reductase alpha chain: nrdE; ribonucleoside-diphosphate reductase beta chain: nrdF.
(6) dCDP <=> dCTP. ATP + dCDP <=> ADP + dCTP (R02326, EC 2.7.4.6). Catalysed by nucleoside-diphosphate kinase: E3O41_06355.
(7) New starting compound: UDP <=> dUDP. dUDP + Thioredoxin disulfide + H2O <=> Thioredoxin + UDP (R02018, EC 1.17.4.1). Catalysed by ribonucleoside-diphosphate reductase alpha chain: nrdE; ribonucleoside-diphosphate reductase beta chain: nrdF.
(8) dUDP <=> dUTP. ATP + dUDP <=> ADP + dUTP (R02331, EC 2.7.4.6). Catalysed by nucleoside-diphosphate kinase: E3O41_06355.

Pyrimidine deoxyribonucleotide biosynthesis, UDP => dTTP (module M00938, complete in this genome)
(1) UDP <=> dUDP. Reaction R02018 (nrdE, nrdF), as in step 7 of module M00053.
(2) dUDP <=> dUTP. Reaction R02331 (E3O41_06355), as in step 8 of module M00053.
(3) dUTP => dUMP. dUTP + H2O <=> dUMP + Diphosphate (R02100, EC 3.6.1.23). Catalysed by dUTP diphosphatase: E3O41_08385.
(4) dUMP => dTMP. dUMP + 5,10-Methylenetetrahydrofolate <=> Dihydrofolate + dTMP (R02101, EC 2.1.1.45). Catalysed by thymidylate synthase: E3O41_09445.
(5) dTMP => dTDP. ATP + dTMP <=> ADP + dTDP (R02094, EC 2.7.4.9). Catalysed by dTMP kinase: E3O41_09955.
(6) dTDP <=> dTTP. ATP + dTDP <=> ADP + dTTP (R02093, EC 2.7.4.6). Catalysed by nucleoside-diphosphate kinase: E3O41_06355.

Guanine ribonucleotide biosynthesis, IMP => GDP,GTP (module M00050, complete in this genome)
(1) IMP => Xanthosine 5'-phosphate. IMP + NAD+ + H2O <=> Xanthosine 5'-phosphate + NADH + H+ (R01130, EC 1.1.1.205). Catalysed by IMP dehydrogenase: E3O41_11035, guaB (E3O41_11045).
(2) Xanthosine 5'-phosphate => GMP. ATP + Xanthosine 5'-phosphate + Ammonia <=> AMP + Diphosphate + GMP (R01230, EC 6.3.5.2). Catalysed by GMP synthase (glutamine-hydrolysing): guaA (E3O41_11020). Alternatively: ATP + Xanthosine 5'-phosphate + L-Glutamine + H2O <=> AMP + Diphosphate + GMP + L-Glutamate (R01231, EC 6.3.5.2). Catalysed by GMP synthase (glutamine-hydrolysing): guaA.
(3) GMP <=> GDP. ATP + GMP <=> ADP + GDP (R00332, EC 2.7.4.8). Catalysed by guanylate kinase: E3O41_06520.
(4) GDP <=> GTP. ATP + GDP <=> ADP + GTP (R00330, EC 2.7.4.6). Catalysed by nucleoside-diphosphate kinase: E3O41_06355.

Pyrimidine ribonucleotide biosynthesis, UMP => UDP/UTP,CDP/CTP (module M00052, complete in this genome)
(1) UMP <=> UDP. ATP + UMP <=> ADP + UDP (R00158, EC 2.7.4.22). Catalysed by uridylate kinase: E3O41_07495.
(2) UDP <=> UTP. ATP + UDP <=> ADP + UTP (R00156, EC 2.7.4.6). Catalysed by nucleoside-diphosphate kinase: E3O41_06355.
(3) UTP => CTP. ATP + UTP + Ammonia <=> ADP + Orthophosphate + CTP (R00571, EC 6.3.4.2). Catalysed by CTP synthase: E3O41_09170. Alternatively: ATP + UTP + L-Glutamine + H2O <=> ADP + Orthophosphate + CTP + L-Glutamate (R00573, EC 6.3.4.2). Catalysed by CTP synthase: E3O41_09170.
(4) CTP <=> CDP. ATP + CDP <=> ADP + CTP (R00570, EC 2.7.4.6). Catalysed by nucleoside-diphosphate kinase: E3O41_06355.

Adenine ribonucleotide biosynthesis, IMP => ADP,ATP (module M00049, complete in this genome)
(1) IMP => N6-(1,2-Dicarboxyethyl)-AMP. GTP + IMP + L-Aspartate <=> GDP + Orthophosphate + N6-(1,2-Dicarboxyethyl)-AMP (R01135, EC 6.3.4.4). Catalysed by adenylosuccinate synthase: E3O41_00525.
(2) N6-(1,2-Dicarboxyethyl)-AMP => AMP. N6-(1,2-Dicarboxyethyl)-AMP <=> Fumarate + AMP (R01083, EC 4.3.2.2). Catalysed by adenylosuccinate lyase: E3O41_00560, purB (E3O41_00990).
(3) AMP <=> ADP. ATP + AMP <=> 2 ADP (R00127, EC 2.7.4.3). Catalysed by adenylate kinase: E3O41_11465.
(4) ADP <=> ATP. ATP + NDP <=> ADP + Nucleoside triphosphate (R00331, EC 2.7.4.6). Catalysed by nucleoside-diphosphate kinase: E3O41_06355.

Adenine ribonucleotide degradation, AMP => Urate (module M00958, partly present)
(1) AMP => IMP. Reaction R00181. No gene is listed for this step.
(2) IMP => Inosine. IMP + H2O <=> Inosine + Orthophosphate (R01126, EC 3.1.3.5). Catalysed by 5'-nucleotidase: E3O41_13035.
(3) From the substrate of step 1: AMP => Adenosine. AMP + H2O <=> Adenosine + Orthophosphate (R00183, EC 3.1.3.5). Catalysed by 5'-nucleotidase: E3O41_13035.
(4) Adenosine => Inosine. Adenosine + H2O <=> Inosine + Ammonia (R01560, EC 3.5.4.4). Catalysed by adenosine deaminase: E3O41_03840.
(5) Inosine <=> Hypoxanthine. Inosine + Orthophosphate <=> Hypoxanthine + alpha-D-Ribose 1-phosphate (R01863, EC 2.4.2.1). Catalysed by purine-nucleoside phosphorylase: E3O41_03890.
(6) Hypoxanthine => Xanthine. Reaction R01768 or R01769. No gene is listed for this step.
(7) Xanthine => Urate. Reaction R02103 or R02107. No gene is listed for this step.

Guanine ribonucleotide degradation, GMP => Urate (module M00959, partly present)
(1) GMP => Guanosine. GMP + H2O <=> Guanosine + Orthophosphate (R01227, EC 3.1.3.5). Catalysed by 5'-nucleotidase: E3O41_13035.
(2) Guanosine <=> Guanine. Guanosine + Orthophosphate <=> Guanine + alpha-D-Ribose 1-phosphate (R02147, EC 2.4.2.1). Catalysed by purine-nucleoside phosphorylase: E3O41_03890.
(3) Guanine => Xanthine. Guanine + H2O <=> Xanthine + Ammonia (R01676, EC 3.5.4.3). Catalysed by guanine deaminase: E3O41_10100.
(4) Xanthine => Urate. Reaction R02103 or R02107. No gene is listed for this step.

Further reactions
- Adenine <=> AMP. AMP + Diphosphate <=> Adenine + 5-Phospho-alpha-D-ribose 1-diphosphate (R00190, EC 2.4.2.7). Catalysed by adenine phosphoribosyltransferase: E3O41_01285.
- Adenine => Hypoxanthine. Adenine + H2O <=> Hypoxanthine + Ammonia (R01244, EC 3.5.4.2). Catalysed by adenine deaminase: add (E3O41_10155).
- Hypoxanthine => IMP. IMP + Diphosphate <=> Hypoxanthine + 5-Phospho-alpha-D-ribose 1-diphosphate (R01132, EC 2.4.2.8). Catalysed by hypoxanthine phosphoribosyltransferase: hpt (E3O41_01890).
- dGTP => Deoxyguanosine. dGTP + H2O <=> Deoxyguanosine + Triphosphate (R01856, EC 3.1.5.1). Catalysed by dGTPase: dgt (E3O41_06685), E3O41_07035.
- dGMP => Deoxyguanosine. dGMP + H2O <=> Deoxyguanosine + Orthophosphate (R01968, EC 3.1.3.5). Catalysed by 5'-nucleotidase: E3O41_13035.
- Deoxyguanosine <=> Guanine. Deoxyguanosine + Orthophosphate <=> Guanine + 2-Deoxy-D-ribose 1-phosphate (R01969, EC 2.4.2.1). Catalysed by purine-nucleoside phosphorylase: E3O41_03890.
- Guanine => GMP. GMP + Diphosphate <=> Guanine + 5-Phospho-alpha-D-ribose 1-diphosphate (R01229, EC 2.4.2.8). Catalysed by hypoxanthine phosphoribosyltransferase: hpt.
- dGMP <=> dGDP. ATP + dGMP <=> ADP + dGDP (R02090, EC 2.7.4.8). Catalysed by guanylate kinase: E3O41_06520.
- Uracil => UMP. UMP + Diphosphate <=> Uracil + 5-Phospho-alpha-D-ribose 1-diphosphate (R00966, EC 2.4.2.9). Catalysed by uracil phosphoribosyltransferase: E3O41_02545; pyrimidine operon attenuation protein / uracil phosphoribosyltransferase: pyrR (E3O41_06485).
- UMP => Uridine. UMP + H2O <=> Uridine + Orthophosphate (R00963, EC 3.1.3.5). Catalysed by 5'-nucleotidase: E3O41_13035.
- CMP => Cytidine. CMP + H2O <=> Cytidine + Orthophosphate (R00511, EC 3.1.3.5). Catalysed by 5'-nucleotidase: E3O41_13035.
- CMP <=> CDP. ATP + CMP <=> ADP + CDP (R00512, EC 2.7.4.25). Catalysed by CMP/dCMP kinase: cmk (E3O41_09130).
- Cytidine => Uridine. Cytidine + H2O <=> Uridine + Ammonia (R01878, EC 3.5.4.5). Catalysed by cytidine deaminase: E3O41_03830.
- dUMP => dUDP. ATP + dUMP <=> ADP + dUDP (R02098, EC 2.7.4.9). Catalysed by dTMP kinase: E3O41_09955.
- dUMP => Deoxyuridine. dUMP + H2O <=> Deoxyuridine + Orthophosphate (R02102, EC 3.1.3.5). Catalysed by 5'-nucleotidase: E3O41_13035.
- Deoxyuridine => dUMP. ATP + Deoxyuridine <=> ADP + dUMP (R02099, EC 2.7.1.21). Catalysed by thymidine kinase: E3O41_10035.
- dCMP => Deoxycytidine. dCMP + H2O <=> Deoxycytidine + Orthophosphate (R01664, EC 3.1.3.5). Catalysed by 5'-nucleotidase: E3O41_13035.
- dCMP <=> dCDP. ATP + dCMP <=> ADP + dCDP (R01665, EC 2.7.4.25). Catalysed by CMP/dCMP kinase: cmk.
- Deoxycytidine => Deoxyuridine. Deoxycytidine + H2O <=> Deoxyuridine + Ammonia (R02485, EC 3.5.4.5). Catalysed by cytidine deaminase: E3O41_03830.
- dCTP => dUTP. dCTP + H2O <=> dUTP + Ammonia (R02325, EC 3.5.4.13). Catalysed by dCTP deaminase: E3O41_01175.
- dTMP => Thymidine. dTMP + H2O <=> Thymidine + Orthophosphate (R01569, EC 3.1.3.5). Catalysed by 5'-nucleotidase: E3O41_13035.
- Thymidine => dTMP. ATP + Thymidine <=> ADP + dTMP (R01567, EC 2.7.1.21). Catalysed by thymidine kinase: E3O41_10035.
- Thymidine <=> Thymine. Thymidine + Orthophosphate <=> Thymine + 2-Deoxy-D-ribose 1-phosphate (R01570, EC 2.4.2.4). Catalysed by thymidine phosphorylase: E3O41_03835.
- dTTP => dTMP. dTTP + H2O <=> dTMP + Diphosphate (R11323, EC 3.6.1.-). Catalysed by nucleoside triphosphate pyrophosphatase: E3O41_03905.
- Adenosine <=> Adenine. Adenosine + Orthophosphate <=> Adenine + alpha-D-Ribose 1-phosphate (R01561, EC 2.4.2.1). Catalysed by purine-nucleoside phosphorylase: E3O41_03890.
- Xanthine => Xanthosine 5'-phosphate. Xanthosine 5'-phosphate + Diphosphate <=> Xanthine + 5-Phospho-alpha-D-ribose 1-diphosphate (R02142, EC 2.4.2.8). Catalysed by hypoxanthine phosphoribosyltransferase: hpt.
- Xanthosine 5'-phosphate => Xanthosine. Xanthosine 5'-phosphate + H2O <=> Xanthosine + Orthophosphate (R02719, EC 3.1.3.5). Catalysed by 5'-nucleotidase: E3O41_13035.
- Xanthosine <=> Xanthine. Xanthosine + Orthophosphate <=> Xanthine + alpha-D-Ribose 1-phosphate (R02297, EC 2.4.2.1). Catalysed by purine-nucleoside phosphorylase: E3O41_03890.
- UTP => UMP. UTP + H2O <=> UMP + Diphosphate (R00662, EC 3.6.1.-). Catalysed by nucleoside triphosphate pyrophosphatase: E3O41_03905.
- CTP => CMP. CTP + H2O <=> CMP + Diphosphate (R00515, EC 3.6.1.-). Catalysed by nucleoside triphosphate pyrophosphatase: E3O41_03905.
- XTP => Xanthosine 5'-phosphate. XTP + H2O <=> Xanthosine 5'-phosphate + Diphosphate (R02720, EC 3.6.1.66). Catalysed by XTP/dITP diphosphohydrolase: rdgB (E3O41_08150).
- dIDP <=> dITP. ATP + dIDP <=> ADP + dITP (R03530, EC 2.7.4.6). Catalysed by nucleoside-diphosphate kinase: E3O41_06355.
- dITP => 2'-Deoxyinosine 5'-phosphate. dITP + H2O <=> 2'-Deoxyinosine 5'-phosphate + Diphosphate (R03531, EC 3.6.1.66). Catalysed by XTP/dITP diphosphohydrolase: rdgB.
- 2'-Deoxyinosine 5'-phosphate => Deoxyinosine. 2'-Deoxyinosine 5'-phosphate + H2O <=> Deoxyinosine + Orthophosphate (R12958, EC 3.1.3.5). Catalysed by 5'-nucleotidase: E3O41_13035.
- Deoxyinosine <=> Hypoxanthine. Deoxyinosine + Orthophosphate <=> Hypoxanthine + 2-Deoxy-D-ribose 1-phosphate (R02748, EC 2.4.2.1). Catalysed by purine-nucleoside phosphorylase: E3O41_03890.
- IDP <=> ITP. ATP + IDP <=> ADP + ITP (R00722, EC 2.7.4.6). Catalysed by nucleoside-diphosphate kinase: E3O41_06355.
- dAMP <=> dADP. ATP + dAMP <=> ADP + dADP (R01547, EC 2.7.4.3). Catalysed by adenylate kinase: E3O41_11465.
- dAMP => Deoxyadenosine. dAMP + H2O <=> Deoxyadenosine + Orthophosphate (R02088, EC 3.1.3.5). Catalysed by 5'-nucleotidase: E3O41_13035.
- Deoxyadenosine => Deoxyinosine. Deoxyadenosine + H2O <=> Deoxyinosine + Ammonia (R02556, EC 3.5.4.4). Catalysed by adenosine deaminase: E3O41_03840.
- Deoxyadenosine <=> Adenine. Deoxyadenosine + Orthophosphate <=> Adenine + 2-Deoxy-D-ribose 1-phosphate (R02557, EC 2.4.2.1). Catalysed by purine-nucleoside phosphorylase: E3O41_03890.

Modules complete in this genome
- Adenine ribonucleotide biosynthesis, IMP => ADP,ATP (M00049)
- Guanine ribonucleotide biosynthesis, IMP => GDP,GTP (M00050)
- Pyrimidine ribonucleotide biosynthesis, UMP => UDP/UTP,CDP/CTP (M00052)
- Deoxyribonucleotide biosynthesis, ADP/GDP/CDP/UDP => dATP/dGTP/dCTP/dUTP (M00053)
- Pyrimidine deoxyribonucleotide biosynthesis, UDP => dTTP (M00938)
